One subsystem of Path2Models BMID000000142334, a genome-scale metabolic model of Shigella flexneri serotype X (strain 2002017): 10 reactions and 8 genes.
The model assigns no subsystems; reactions are grouped by the KEGG pathway of their KEGG reaction, so a group may be only a fragment of its pathway. Arrows are two-way because the pipeline did not curate directions.

reaction | equation | compartment | EC | gene rule | PMID
1-(5-phospho-D-ribosyl)-ATP:diphosphate phospho-alpha-D-ribosyl-transferase | ATP + 5-phosphoribosyl diphosphate <=> diphosphate(3-) + 1-(5-phospho-D-ribosyl)-ATP | intracellular | 2.4.2.17 | SFxv_2316 | -
Phosphoribosyl-ATP pyrophosphohydrolase | H(+) + diphosphate(3-) + 1-(5-phosphoribosyl)-5'-AMP <=> 1-(5-phospho-D-ribosyl)-ATP + H2O | intracellular | 3.6.1.31 | SFxv_2323 | -
5-Amino-2-oxopentanoate:2-oxoglutarate aminotransferase | 3-(imidazol-4-yl)-2-oxopropyl phosphate(2-) + L-glutamate <=> L-histidinol phosphate(1-) + 2-oxoglutarate | intracellular | 2.6.1.9 | SFxv_2318 | -
L-Histidinol-phosphate phosphohydrolase | L-histidinol(1+) + phosphate <=> L-histidinol phosphate(1-) + H2O | intracellular | 3.1.3.15 | SFxv_2319 | -
D-erythro-1-(Imidazol-4-yl)glycerol 3-phosphate hydro-lyase | 3-(imidazol-4-yl)-2-oxopropyl phosphate(2-) + H2O <=> D-erythro-1-(imidazol-4-yl)glycerol 3-phosphate(2-) | intracellular | 4.2.1.19 | SFxv_2319 | -
R04558 | H(+) + D-erythro-1-(imidazol-4-yl)glycerol 3-phosphate(2-) + 5-amino-1-(5-phospho-D-ribosyl)imidazole-4-carboxamide(2-) + L-glutamate <=> 5-[(5-phospho-1-deoxy-D-ribulos-1-ylimino)methylamino]-1-(5-phospho-D-ribosyl)imidazole-4-carboxamide + L-glutamine zwitterion | intracellular | 2.4.2.-, 4.1.3.- | SFxv_2322 or SFxv_2320 | -
N-(5'-Phospho-D-ribosylformimino)-5-amino-1- (5''-phospho-D-ribosyl)-4-imidazolecarboxamide ketol-isomerase | 1-(5-phospho-D-ribosyl)-5-[(5-phospho-D-ribosylamino)methylideneamino]imidazole-4-carboxamide(4-) <=> 5-[(5-phospho-1-deoxy-D-ribulos-1-ylimino)methylamino]-1-(5-phospho-D-ribosyl)imidazole-4-carboxamide | intracellular | 5.3.1.16 | SFxv_2321 | -
1-(5-phospho-D-ribosyl)-AMP 1,6-hydrolase | 1-(5-phospho-D-ribosyl)-5-[(5-phospho-D-ribosylamino)methylideneamino]imidazole-4-carboxamide(4-) <=> 1-(5-phosphoribosyl)-5'-AMP + H2O | intracellular | 3.5.4.19 | SFxv_2323 | -
L-histidinal:NAD+ oxidoreductase | H2O + L-histidinal + NAD(+) <=> 2 H(+) + NADH(2-) + L-histidine zwitterion | intracellular | 1.1.1.23 | SFxv_2317 | -
L-Histidinol:NAD+ oxidoreductase | H(+) + NADH(2-) + L-histidinal <=> L-histidinol(1+) + NAD(+) | intracellular | 1.1.1.23 | SFxv_2317 | -

Genes: SFxv_2316, SFxv_2317, SFxv_2319, SFxv_2318, SFxv_2321, SFxv_2323, SFxv_2322, SFxv_2320

Subsystem: Histidine metabolism